AGORA2 Enterococcus faecalis B1843: Plant polysaccharide degradation
Organism: Enterococcus faecalis B1843
3 reactions.

- 2 H2O + Kestose (2 fru, 1 glc inulin-type fructo-oligosaccharide) -> 2 D-Fructose + D-glucose in the extracellular space. Beta-2-1 fructan degradation, extracellular (EC 3.2.1.65), no gene assigned.
- 4 H2O + Kestopentaose (4 fru, 1 glc inulin-type fructo-oligosaccharide) -> 4 D-Fructose + D-glucose in the extracellular space. Beta-2-1 fructan degradation, extracellular (EC 3.2.1.65), no gene assigned.
- 3 H2O + Kestotetraose (3 fru, 1 glc inulin-type fructo-oligosaccharide) -> 3 D-Fructose + D-glucose in the extracellular space. Beta-2-1 fructan degradation, extracellular (EC 3.2.1.65), no gene assigned.